gapfilled_cpd00001_c0 (C-CoMP-STC/GEM-mit1002): Inositol phosphate metabolism
Organism: an organism or community that the file does not name
3 reactions and 1 gene.
The model file names no subsystems; reactions are grouped by the subsystem or pathway that their identifiers have in BiGG, VMH, KEGG or MetaCyc, so a group may be only a fragment of its pathway.

1. 1D-myo-Inositol 1-phosphate phosphohydrolase (rxn00881_c0), EC 3.1.3.25
   H2O + Inositol 1-phosphate => Phosphate + L-Inositol  (cytosol)
   Genes: 2709

2. 1D-myo-Inositol 4-phosphate phosphohydrolase (rxn00882_c0), EC 3.1.3.25
   H2O + Inositol 4-phosphate => Phosphate + L-Inositol  (cytosol)
   Genes: 2709

3. 3D-(3,5/4)-Trihydroxycyclohexane-1,2-dione acylhydrolase (decyclizing) (rxn12147_c0), EC 3.7.1.-, 3.7.1.22
   H+ + 5-Deoxy glucuronic acid => H2O + DKDI  (cytosol)